Amino sugar and nucleotide sugar metabolism - Zobellella sp. An-6
KEGG pathway zon00520
Organism: Zobellella sp. An-6 (Prokaryotes > Bacteria > other Gammaproteobacteria > Aeromonadales)
Genes are placed on KEGG's reference pathway by orthology. The organism may not use every step.
Only part of this genome's gene assignments is listed here.
Class: Metabolism > Glycan biosynthesis and metabolism

## UDP-GlcNAc biosynthesis, prokaryotes, Fru-6P => UDP-GlcNAc (module M00909, complete in this genome)
Step 1: D-Fructose 6-phosphate => D-Glucosamine 6-phosphate. Reaction R00768.
Step 2: D-Glucosamine 6-phosphate <=> alpha-D-Glucosamine 1-phosphate. Reaction R02060.
Step 3: alpha-D-Glucosamine 1-phosphate => N-Acetyl-alpha-D-glucosamine 1-phosphate. Acetyl-CoA + alpha-D-Glucosamine 1-phosphate <=> CoA + N-Acetyl-alpha-D-glucosamine 1-phosphate (R05332, EC 2.3.1.157). Catalysed by bifunctional UDP-N-acetylglucosamine pyrophosphorylase / glucosamine-1-phosphate N-acetyltransferase: glmU (ACT7DK_00130).
Step 4: N-Acetyl-alpha-D-glucosamine 1-phosphate => UDP-N-acetyl-alpha-D-glucosamine. UTP + N-Acetyl-alpha-D-glucosamine 1-phosphate <=> Diphosphate + UDP-N-acetyl-alpha-D-glucosamine (R00416, EC 2.7.7.23). Catalysed by bifunctional UDP-N-acetylglucosamine pyrophosphorylase / glucosamine-1-phosphate N-acetyltransferase: glmU.

## Further reactions
alpha-D-Glucose 6-phosphate <=> D-Glucose 1-phosphate. D-Glucose 1-phosphate <=> alpha-D-Glucose 6-phosphate (R00959, EC 5.4.2.2). Catalysed by phosphoglucomutase: pgm (ACT7DK_11320).
N-Acetyl-D-glucosamine => N-Acetyl-D-glucosamine 6-phosphate. Protein N(pi)-phospho-L-histidine + N-Acetyl-D-glucosamine <=> Protein histidine + N-Acetyl-D-glucosamine 6-phosphate (R05199, EC 2.7.1.193). Catalysed by sugar PTS system EIIA component: crr (ACT7DK_03915).
N-Acetylmuramate => N-Acetylmuramic acid 6-phosphate. N-Acetylmuramate + Protein N(pi)-phospho-L-histidine <=> N-Acetylmuramic acid 6-phosphate + Protein histidine (R08559, EC 2.7.1.192). Catalysed by sugar PTS system EIIA component: crr.
D-Glucose => alpha-D-Glucose 6-phosphate. Protein N(pi)-phospho-L-histidine + D-Glucose <=> Protein histidine + alpha-D-Glucose 6-phosphate (R02738, EC 2.7.1.199). Catalysed by sugar PTS system EIIA component: crr; glucose PTS system EIICB or EIICBA component: ptsG (ACT7DK_03600).

## Modules complete in this genome
UDP-GlcNAc biosynthesis, prokaryotes, Fru-6P => UDP-GlcNAc (M00909)
UDP-MurNAc biosynthesis, Fru-6P => UDP-MurNAc (M00995)
